One subsystem of Lactobacillus acetotolerans strain UBA5347 (Tjmoutinho/Lactobacillus), a genome-scale metabolic model of Lactobacillus acetotolerans: 8 reactions and 5 genes.
The model file names no subsystems; reactions are grouped by the subsystem or pathway that their identifiers have in BiGG, VMH, KEGG or MetaCyc, so a group may be only a fragment of its pathway.

1. 5,10-methylenetetrahydrofolate:NADP+ oxidoreductase, EC 1.5.1.5
   NADP + 5-10-Methylenetetrahydrofolate <-> NADPH + 5-10-Methenyltetrahydrofolate  (cytosol)
   Genes: 1600_._20_._peg_._589 and 1600_._20_._peg_._589

2. 5,10-Methenyltetrahydrofolate 5-hydrolase(decyclizing), EC 3.5.4.9
   H2O + 5-10-Methenyltetrahydrofolate <-> H+ + 10-Formyltetrahydrofolate  (cytosol)
   Genes: 1600_._20_._peg_._176 or (1600_._20_._peg_._589 and 1600_._20_._peg_._589)

3. Formate:tetrahydrofolate ligase (ADP-forming), EC 6.3.4.3
   ATP + Formate + Tetrahydrofolate <-> ADP + Phosphate + 10-Formyltetrahydrofolate  (cytosol)
   Genes: 1600_._20_._peg_._176

4. 5-Formyltetrahydrofolate:L-glutamate N-formiminotransferase, EC 2.1.2.5
   L-Glutamate + 5-Formyltetrahydrofolate <-> H+ + Tetrahydrofolate + N-Formyl-L-glutamate  (cytosol)
   Genes: 1600_._20_._peg_._275

5. 5,6,7,8-Tetrahydrofolate:NADP+ oxidoreductase, EC 1.5.1.3
   NADP + Tetrahydrofolate <-> NADPH + H+ + Dihydrofolate  (cytosol)
   Genes: 1600_._20_._peg_._399

6. Dihydrofolate:NADP+ oxidoreductase, EC 1.5.1.3
   NADP + Dihydrofolate <-> NADPH + H+ + Folate  (cytosol)
   Genes: 1600_._20_._peg_._399

7. 5-Formyltetrahydrofolate cyclo-ligase (ADP-forming), EC 6.3.3.2
   ATP + 5-Formyltetrahydrofolate -> ADP + Phosphate + 5-10-Methenyltetrahydrofolate  (cytosol)
   Genes: 1600_._20_._peg_._1373

8. 5-methyltetrahydrofolate:NADP+ oxidoreductase, EC 1.5.1.20
   NADPH + H+ + 5-10-Methylenetetrahydrofolate -> NADP + 5-Methyltetrahydrofolate  (cytosol)

Genes: 1600_._20_._peg_._589, 1600_._20_._peg_._275, 1600_._20_._peg_._176, 1600_._20_._peg_._1373, 1600_._20_._peg_._399

Subsystem: One carbon pool by folate